1249650.3 (emmamglass/PATHGENN): Glutathione metabolism
Organism: Ehrlichia chaffeensis str. West Paces
5 reactions and 5 genes.
The model file names no subsystems; reactions are grouped by the subsystem or pathway that their identifiers have in BiGG, VMH, KEGG or MetaCyc, so a group may be only a fragment of its pathway.
The model names genes by KEGG entries, such as ech:ECH_0369. These are probably homologs, not this organism's own genes.

1. Cytosol Aminopeptidase, EC 3.4.11.1, 3.4.11.2, 3.4.11.23
   R-S-Cysteinylglycine + H2O ⇌ Glycine + R-S-Alanine  (cytosol)
   Genes: ech:ECH_0369 or tid:Thein_1728

2. L-cysteinylglycine dipeptidase, EC 3.4.11.1, 3.4.11.2, 3.4.11.23
   Cys-Gly + H2O ⇌ Glycine + L-Cysteine  (cytosol)
   Genes: ech:ECH_0369 or tid:Thein_1728

3. Glutathione Synthase, EC 6.3.2.3
   gamma-Glutamylcysteine + ATP + Glycine → ADP + Phosphate + GSH + H+  (cytosol)
   Genes: ech:ECH_0336

4. Gamma-Glutamylcysteine Synthetase, EC 6.3.2.2
   ATP + L-Glutamate + L-Cysteine → ADP + Phosphate + H+ + gamma-Glutamylcysteine  (cytosol)
   Genes: ech:ECH_0125

5. Isocitrate Dehydrogenase (Nadp+), EC 1.1.1.42
   NADP + Isocitrate → NADPH + CO2 + 2-Oxoglutarate  (cytosol)
   Genes: ech:ECH_1114